PWY-8184 in an organism or community that the file does not name
Subsystem of GCA_001077535.2 (dienerlab/2026_strain_course), a genome-scale metabolic model of an organism or community that the file does not name. It holds 4 reactions and 4 genes.

1. L-Leucine:2-oxoglutarate aminotransferase (rxn00806_c0), EC 2.6.1.42
   2-Oxoglutarate + L-Leucine <-> L-Glutamate + 4MOP  (cytosol)
   KEGG R01090; MetaNetX MNXR96229

2. L-Valine:2-oxoglutarate aminotransferase (rxn00903_c0), EC 2.6.1.42
   2-Oxoglutarate + L-Valine <-> L-Glutamate + 3-Methyl-2-oxobutanoate  (cytosol)
   KEGG R01214; MetaNetX MNXR96230

3. L-Isoleucine:2-oxoglutarate aminotransferase (rxn01575_c0), EC 2.6.1.42
   2-Oxoglutarate + L-Isoleucine <-> L-Glutamate + 3MOP  (cytosol)
   KEGG R02199; MetaNetX MNXR96228

4. 2-oxobutanoate:ferredoxin 2-oxidoreductase (CoA-propionylating) (rxn05940_c0), EC 1.2.7.1
   CoA + 2-Oxobutyrate + 2 Oxidizedferredoxin -> H+ + CO2 + Propionyl-CoA + 2 Reducedferredoxin  (cytosol)
   Genes: (CP011968_1_125 or CP011968_1_2145 or CP011968_1_2384) and CP011968_1_126

Genes: CP011968_1_125, CP011968_1_2145, CP011968_1_2384, CP011968_1_126